1870991.0 (lanl/friendlyNets): Glycolysis / Gluconeogenesis
Organism: Massilioclostridium coli
12 reactions and 16 genes.
The model file names no subsystems; reactions are grouped by the subsystem or pathway that their identifiers have in BiGG, VMH, KEGG or MetaCyc, so a group may be only a fragment of its pathway.

- NAD + Phosphate + Glyceraldehyde3-phosphate ⇌ 1,3-Bisphospho-D-glycerate + NADH + H+ in the cytosol. D-Glyceraldehyde-3-phosphate:NAD+ oxidoreductase(phosphorylating) (EC 1.2.1.12, 1.2.1.59), encoded by WP_069987490.1.
- ATP + 3-Phosphoglycerate ⇌ ADP + 1,3-Bisphospho-D-glycerate in the cytosol. ATP:3-phospho-D-glycerate 1-phosphotransferase (EC 2.7.2.3), encoded by WP_069987025.1.
- GTP + Oxaloacetate → CO2 + GDP + Phosphoenolpyruvate in the cytosol. GTP:oxaloacetate carboxy-lyase (adding GTP;phosphoenolpyruvate-forming) (EC 4.1.1.32), encoded by WP_069988087.1.
- 2-Phospho-D-glycerate ⇌ H2O + Phosphoenolpyruvate in the cytosol. 2-phospho-D-glycerate hydro-lyase (phosphoenolpyruvate-forming) (EC 4.2.1.11), encoded by WP_270738999.1.
- beta-D-Glucose 6-phosphate ⇌ D-fructose-6-phosphate in the cytosol. beta-D-Glucose 6-phosphate ketol-isomerase (EC 5.3.1.9), encoded by WP_270739696.1.
- NAD + L-Lactate ⇌ NADH + Pyruvate + H+ in the cytosol. (S)-Lactate:NAD+ oxidoreductase (EC 1.1.1.27), encoded by WP_069986792.1.
- ATP + Pyruvate → ADP + Phosphoenolpyruvate + H+ in the cytosol. ATP:pyruvate 2-O-phosphotransferase (EC 2.7.1.40), encoded by WP_270739003.1.
- Pyruvate + TPP + H+ → 2-Hydroxyethyl-ThPP + CO2 in the cytosol. pyruvate:thiamin diphosphate acetaldehydetransferase (decarboxylating) (EC 1.2.4.1, 2.2.1.6, 4.1.1.1), encoded by (WP_270739856.1 or WP_069987351.1) and (WP_270739289.1 or WP_270739854.1).
- Glyceraldehyde3-phosphate ⇌ Glycerone-phosphate in the cytosol. D-glyceraldehyde-3-phosphate aldose-ketose-isomerase (EC 5.3.1.1), encoded by WP_069987027.1.
- 2-Phospho-D-glycerate ⇌ 3-Phosphoglycerate in the cytosol. 2-Phospho-D-glycerate 2,3-phosphomutase (EC 5.4.2.1, 5.4.2.11, 5.4.2.12), encoded by WP_270738935.1.
- Ethanol + NAD ⇌ NADH + H+ + Acetaldehyde in the cytosol. Ethanol:NAD+ oxidoreductase (EC 1.1.1.1, 1.1.1.71), encoded by WP_186996795.1 or WP_270739651.1.
- ATP + CoA + Acetate → PPi + AMP + Acetyl-CoA + H+ in the cytosol. Acetate:CoA ligase (AMP-forming) (EC 6.2.1.1), encoded by WP_069988695.1.

Genes: WP_270739003.1, WP_069987490.1, WP_069988087.1, WP_270739696.1, WP_069986792.1, WP_069987027.1, WP_069987025.1, WP_270738935.1, WP_186996795.1, WP_270739651.1, WP_270739856.1, WP_069987351.1, WP_270739289.1, WP_270739854.1, WP_270738999.1, WP_069988695.1